One subsystem of KBase model GCF_000259255.1, a genome-scale metabolic model of Helicobacter cetorum MIT 00-7128: 10 reactions.
The model file names no subsystems; reactions are grouped by the subsystem or pathway that their identifiers have in BiGG, VMH, KEGG or MetaCyc, so a group may be only a fragment of its pathway.

1. LPS heptose kinase I (LPS core synthesis)
   ATP + heptosyl-heptosyl-kdo2-lipidA -> ADP + 4 H+ + phospho-heptosyl-heptosyl-kdo2-lipidA  (cytosol)

2. heptosyltransferase III (LPS core synthesis)
   ADP-L-glycero-D-manno-heptose + phospho-heptosyl-heptosyl-kdo2-lipidA -> ADP + heptosyl-phospho-heptosyl-heptosyl-kdo2-lipidA  (cytosol)

3. LPS heptose kinase II (LPS core synthesis)
   ATP + heptosyl-phospho-heptosyl-heptosyl-kdo2-lipidA -> ADP + H+ + phospho-heptosyl-phospho-heptosyl-heptosyl-kdo2-lipidA  (cytosol)

4. 3-deoxy-D-manno-octulosonic acid transferase III (LPS core biosynthesis)
   CMP-KDO + phospho-heptosyl-phospho-heptosyl-heptosyl-kdo2-lipidA -> CMP + H+ + kdo-phospho-heptosyl-phospho-heptosyl-heptosyl-kdo2-lipidA  (cytosol)

5. rhamnosyltransferase I (LPS core biosynthesis)
   4 H+ + dTDP-rhamnose + kdo-phospho-heptosyl-phospho-heptosyl-heptosyl-kdo2-lipidA -> dTDP + inner core oligosaccharide lipid A  (cytosol)

6. glucosyltransferase I (LPS core synthesis)
   UDP-glucose + inner core oligosaccharide lipid A -> UDP + 4 H+ + glucosyl-inner core oligosaccharide lipid A  (cytosol)

7. galactosyltransferase I (LPS core synthesis)
   UDP-glucose + glucosyl-inner core oligosaccharide lipid A -> UDP + galactosyl-glucosyl-inner core oligosaccharide lipid A  (cytosol)

8. glucosyltransferase II (LPS core synthesis)
   UDP-glucose + galactosyl-glucosyl-inner core oligosaccharide lipid A -> UDP + glucosyl-galactosyl-glucosyl-inner core oligosaccharide lipid A  (cytosol)

9. glucosyltransferase III (LPS core synthesis)
   UDP-glucose + glucosyl-galactosyl-glucosyl-inner core oligosaccharide lipid A -> UDP + glucosyl-glucosyl-galactosyl-glucosyl-inner core oligosaccharide lipid A  (cytosol)

10. heptosyltransferase IV (LPS core synthesis)
   ADP-L-glycero-D-manno-heptose + glucosyl-glucosyl-galactosyl-glucosyl-inner core oligosaccharide lipid A -> ADP + core oligosaccharide lipid A  (cytosol)

Subsystem: Lipopolysaccharide Biosynthesis / Recycling